Transport, extracellular in Methylomonas koyamae
Subsystem of mko_bigg_model (xinlia/BuildGEM), a genome-scale metabolic model of Methylomonas koyamae. It holds 3 reactions.
The model file names no subsystems; reactions are grouped by the subsystem or pathway that their identifiers have in BiGG, VMH, KEGG or MetaCyc, so a group may be only a fragment of its pathway.

1. CO2 transporter via diffusion (CO2t)
   CO2 [extracellular space] => CO2 [cytosol]
   MetaNetX MNXR96810

2. H+/K+ gastric/non-gastric P-ATPase and ABC ATPase (HKt), EC 3.6.3.10, 3.6.3.12
   ATP C10H12N5O13P3 [cytosol] + H2O [cytosol] + Potassium [extracellular space] => ADP C10H12N5O10P2 [cytosol] + H+ [extracellular space] + Potassium [cytosol] + Phosphate [cytosol]
   Rhea 16777, 16778; MetaNetX MNXR100657

3. Sodium transport (uniport) (NAt)
   Sodium [extracellular space] => Sodium [cytosol]
   Rhea 34963, 34964; MetaNetX MNXR101804